One subsystem of I48 (AGStecher/OMM12-Resource), a genome-scale metabolic model of Bacteroides caecimuris: 18 reactions and 1 gene.

reaction | equation | compartment | EC | gene rule | PMID
Tryptamine:oxygen oxidoreductase(deaminating)(flavin-containing) | H2O + O2 + Tryptamine → NH3 + H2O2 + Indoleacetaldehyde | cytosol | 1.4.3.4, 1.4.3.9 | QQR16982_1 | -
Tyramine:oxygen oxidoreductase(deaminating)(flavin-containing) | H2O + O2 + Tyramine → NH3 + H2O2 + 4-Hydroxyphenylacetaldehyde | cytosol | 1.4.3.4, 1.4.3.9 | QQR16982_1 | -
Aminoacetone:oxygen oxidoreductase(deaminating)(flavin-containing) | H2O + O2 + Aminoacetone → NH3 + H2O2 + 2-Oxopropanal | cytosol | 1.4.3.4, 1.4.3.9 | QQR16982_1 | -
4-[(1R)-2-Amino-1-hydroxyethyl]-1,2-benzenediol:oxygen oxidoreductase(deaminating)(flavin-containing) | H2O + O2 + Arterenol → NH3 + H2O2 + 3,4-Dihydroxymandelaldehyde | cytosol | 1.4.3.4, 1.4.3.9 | QQR16982_1 | -
Phenethylamine:oxygen oxidoreductase (deaminating) | H2O + O2 + Phenethylamine → NH3 + H2O2 + alpha-Tolualdehyde | cytosol | 1.4.3.4, 1.4.3.9 | QQR16982_1 | -
5-Hydroxytryptamine:oxygen oxidoreductase(deaminating)(flavin-containing) | H2O + O2 + Serotonin → NH3 + H2O2 + 5-Hydroxyindoleacetaldehyde | cytosol | 1.4.3.4, 1.4.3.9 | QQR16982_1 | -
4-[(1R)-1-Hydroxy-2-(methylamino)ethyl]-1,2-benzenediol:oxygen oxidoreductase(deaminating)(flavin-containing) | H2O + O2 + L-Adrenaline → H2O2 + 3,4-Dihydroxymandelaldehyde + Methanamine | cytosol | 1.4.3.4, 1.4.3.9 | QQR16982_1 | -
N-Acetylputrescine:oxygen oxidoreductase(deaminating)(flavin-containing) | H2O + O2 + N-Acetylputrescine → NH3 + H2O2 + N4-Acetylaminobutanal | cytosol | 1.4.3.4, 1.4.3.9 | QQR16982_1 | -
4-(2-Aminoethyl)-1,2-benzenediol:oxygen oxidoreductase(deaminating)(flavin-containing) | H2O + O2 + Dopamine → NH3 + H2O2 + Protocatechuatealdehyde | cytosol | 1.4.3.4, 1.4.3.9 | QQR16982_1 | -
N-Methylhistamine:oxygen oxidoreductase (deaminating) (copper-containing) | H2O + O2 + 3-Methylhistamine → NH3 + H2O2 + Methylimidazoleacetaldehyde | cytosol | 1.4.3.4, 1.4.3.9 | QQR16982_1 | -
3-Methoxytyramine:oxygen oxidoreductase (deaminating) (copper-containing) | H2O + O2 + 3-Methoxytyramine → NH3 + H2O2 + 3-Methoxy-4-hydroxyphenylacetaldehyde | cytosol | 1.4.3.4, 1.4.3.9 | QQR16982_1 | -
L-Normetanephrine:oxygen oxidoreductase (deaminating) (copper-containing) | H2O + O2 + L-Normetanephrine → NH3 + H2O2 + 3-Methoxy-4-hydroxyphenylglycolaldehyde | cytosol | 1.4.3.4, 1.4.3.9 | QQR16982_1 | -
L-Metanephrine:oxygen oxidoreductase (deaminating) (flavin-containing) | H2O + O2 + L-Metanephrine → H2O2 + Methanamine + 3-Methoxy-4-hydroxyphenylglycolaldehyde | cytosol | 1.4.3.4, 1.4.3.9 | QQR16982_1 | -
3-Hydroxykynurenamine:oxygen oxidoreductase(deaminating)(flavin-containing) | O2 + 3-Hydroxykynurenamine → NH3 + H2O2 + Quinoline-4,8-diol | cytosol | 1.4.3.4, 1.4.3.9 | QQR16982_1 | -
5-Hydroxykynurenamine:oxygen oxidoreductase(deaminating)(flavin-containing) | O2 + 5-Hydroxykynurenamine → NH3 + H2O2 + Quinoline-4,6-diol | cytosol | 1.4.3.4, 1.4.3.9 | QQR16982_1 | -
didemethylcitalopram:oxygen oxidoreductase(deaminating)(flavin-containing) | H2O + O2 + Didemethylcitalopram → NH3 + H2O2 + Citalopram aldehyde | cytosol | 1.4.3.4, 1.4.3.9 | QQR16982_1 | -
Citalopram:oxygen oxidoreductase(deaminating)(flavin-containing) | H2O + O2 + Citalopram → H2O2 + Citalopram aldehyde + (CH3)2NH | cytosol | 1.4.3.4, 1.4.3.9 | QQR16982_1 | -
Demethylcitalopram:oxygen oxidoreductase(deaminating)(flavin-containing) | H2O + O2 + Demethylcitalopram → H2O2 + Methanamine + Citalopram aldehyde | cytosol | 1.4.3.4, 1.4.3.9 | QQR16982_1 | -

Subsystem: TYR-DEG-4HPAC